Xylene degradation - Bacillus subtilis PY79
KEGG pathway bsp00622
Organism: Bacillus subtilis PY79 (Prokaryotes > Bacteria > Bacilli > Bacillus)
The steps and any description are KEGG's general ones. This genome's genes are matched to them by orthology.
Only part of this genome's gene assignments is listed here.
Class: Metabolism > Xenobiotics biodegradation and metabolism

Reactions:
* 4-Methylcatechol => 2-Hydroxy-5-methyl-cis,cis-muconic semialdehyde. 4-Methylcatechol + Oxygen <=> 2-Hydroxy-5-methyl-cis,cis-muconic semialdehyde (R05295, EC 1.13.11.2). Catalysed by catechol 2,3-dioxygenase: U712_04175.
* 2-Hydroxy-5-methyl-cis,cis-muconate <=> 2-Oxo-5-methyl-cis-muconate (R05389, EC 5.3.2.6). Catalysed by 4-oxalocrotonate tautomerase: U712_18915.
* 2,3-Dihydroxytoluene => 2-Hydroxy-6-keto-2,4-heptadienoate. 2,3-Dihydroxytoluene + Oxygen <=> 2-Hydroxy-6-keto-2,4-heptadienoate (R04089, EC 1.13.11.2). Catalysed by catechol 2,3-dioxygenase: U712_04175.
